Organism: Rattus norvegicus
Category: Metabolic
Propagated by homology from PW020266

Description:
A triglyceride (TG, triacylglycerol, TAG, or triacylglyceride) is an ester derived from glycerol and three fatty acids. Triglycerides are the main constituents of body fat in humans and other animals, as well as vegetable fat. They are also present in the blood to enable the bidirectional transference of adipose fat and blood glucose from the liver, and are a major component of human skin oils. (Wikipedia) De novo biosynthesis of triglycerides is also known as the phosphatidic acid pathway, and it is mainly associated with the liver and adipose tissue. All membrane-localized enzymes are coloured dark green in the image. First, dihydroxyacetone phosphate (or glycerone phosphate) from glycolysis is used by the cytosolic enzyme glycerol-3-phosphate dehydrogenase [NAD(+)] to synthesize sn-glycerol 3-phosphate. Second, the mitochondrial outer membrane enzyme glycerol-3-phosphate acyltransferase esterifies an acyl-group to the sn-1 position of sn-glycerol 3-phosphate to form 1-acyl-sn-glycerol 3-phosphate (lysophosphatidic acid or LPA). The next three steps are localized to the endoplasmic reticulum membrane. The enzyme 1-acyl-sn-glycerol-3-phosphate acyltransferase converts LPA into phosphatidic acid (1,2-diacyl-sn-glycerol 3-phosphate) by esterifying an acyl-group to the sn-2 position of the glycerol backbone. Next, magnesium-dependent phosphatidate phosphatase catalyzes the conversion of phosphatidic acid into diacylglycerol. Last, the enzyme diacylglycerol O-acyltransferase synthesizes triacylglycerol from diacylglycerol and a fatty acyl-CoA.

Reactions among these elements:
1. Dihydroxyacetone phosphate + NADH => Glycerol 3-phosphate + NAD; catalysed by Glycerol-3-phosphate dehydrogenase [NAD(+)], cytoplasmic
2. Eicosanoyl-CoA + Glycerol 3-phosphate => Coenzyme A + LysoPA(20:0/0:0); catalysed by Glycerol-3-phosphate acyltransferase (Gpat2)
3. LysoPA(20:0/0:0) + Eicosatetraenoyl-CoA => Coenzyme A + PA(20:0/20:4(8Z,11Z,14Z,17Z)); catalysed by 1-Acyl-sn-glycerol-3-phosphate acyltransferase
4. PA(20:0/20:4(8Z,11Z,14Z,17Z)) + Water => DG(20:0/20:4(8Z,11Z,14Z,17Z)/0:0) + Phosphate; catalysed by Phosphatidate phosphatase
5. DG(20:0/20:4(8Z,11Z,14Z,17Z)/0:0) + cis-Vaccenoyl-CoA => TG(20:0/20:4(8Z,11Z,14Z,17Z)/18:1(11Z)) + Coenzyme A; catalysed by Diacylglycerol O-acyltransferase

Proteins:
Glycerol-3-phosphate dehydrogenase [NAD(+)], cytoplasmic (Gpd1, Q5I0F4)

Metabolites:
cis-Vaccenoyl-CoA; Coenzyme A; DG(20:0/20:4(8Z,11Z,14Z,17Z)/0:0); Dihydroxyacetone phosphate; Eicosanoyl-CoA; Eicosatetraenoyl-CoA; Glycerol 3-phosphate; Hydrogen Ion; LysoPA(20:0/0:0); NAD; NADH; PA(20:0/20:4(8Z,11Z,14Z,17Z)); Phosphate; TG(20:0/20:4(8Z,11Z,14Z,17Z)/18:1(11Z)); Water

Pathway: De Novo Triacylglycerol Biosynthesis TG(20:0/20:4(8Z,11Z,14Z,17Z)/18:1(11Z)) (PW170949)